Bacterial secretion system - Kosakonia sp. SMBL-WEM22
KEGG pathway kob03070
Organism: Kosakonia sp. SMBL-WEM22 (Prokaryotes > Bacteria > Enterobacteria > Kosakonia)
The steps and any description are KEGG's general ones. This genome's genes are matched to them by orthology.
Class: Environmental Information Processing > Membrane transport

[Genes]
tolC (HF650_20595): outer membrane channel protein TolC [K12340]
HF650_05540: bacterial type II and III secretion system family protein [K02453]
HF650_05510: type II secretion system F family protein [K02455]
gspG (HF650_05500): type II secretion system major pseudopilin GspG [K02456]
HF650_05545: type II secretion system protein [K02456]
HF650_05550: prepilin-type N-terminal cleavage/methylation domain-containing protein [K02456]
HF650_05515: type II/IV secretion system protein [K02454; EC 7.4.2.8]
HF650_05560: prepilin peptidase [K02464; EC 3.4.23.43, 2.1.1.-]
secD (HF650_05460): protein translocase subunit SecD [K03072]
secF (HF650_05465): protein translocase subunit SecF [K03074]
secE (HF650_23070): preprotein translocase subunit SecE [K03073]
secG (HF650_21130): preprotein translocase subunit SecG [K03075]
secY (HF650_21680): preprotein translocase subunit SecY [K03076]
yajC (HF650_05455): preprotein translocase subunit YajC [K03210]
yidC (HF650_24290): membrane protein insertase YidC [K03217]
secA (HF650_04265): preprotein translocase subunit SecA [K03070; EC 7.4.2.8]
secM (HF650_04260): secA regulator SecM [K13301]
ftsY (HF650_22285): signal recognition particle-docking protein FtsY [K03110]
secB (HF650_00715): protein-export chaperone SecB [K03071]
ffh (HF650_18140): signal recognition particle protein [K03106; EC 3.6.5.4]
tatA (HF650_23200): Sec-independent protein translocase subunit TatA [K03116]
tatB (HF650_23195): Sec-independent protein translocase subunit TatB [K03117]
tatC (HF650_23190): Sec-independent protein translocase subunit TatC [K03118]
tatE (HF650_06980): twin-arginine translocase subunit TatE [K03425]
HF650_14850: lytic transglycosylase domain-containing protein [K03194]
HF650_14855: TrbC/VirB2 family protein [K03197]
HF650_14865: type IV secretion system protein VirB5 [K03200]
virB9 (HF650_14890): P-type conjugative transfer protein VirB9 [K03204]
HF650_14875: type IV secretion system protein [K03201]
HF650_14885: type IV secretion system protein [K03203]
HF650_14895: TrbI/VirB10 family protein [K03195]
HF650_14860: ATPase [K03199; EC 7.4.2.8]
virB11 (HF650_14900): P-type DNA transfer ATPase VirB11 [K03196; EC 7.4.2.8]
tssI (HF650_24220): type VI secretion system tip protein VgrG [K11904]
tssI (HF650_24405): type VI secretion system tip protein VgrG [K11904]
tssI (HF650_00905): type VI secretion system tip protein VgrG [K11904]
tssI (HF650_01280): type VI secretion system tip protein VgrG [K11904]
tssI (HF650_12930): type VI secretion system tip protein VgrG [K11904]
HF650_13155: type VI secretion system tube protein Hcp [K11903]
tssJ (HF650_13210): type VI secretion system lipoprotein TssJ [K11906]
tssM (HF650_13195): type VI secretion system membrane subunit TssM [K11891]
HF650_13200: DotU family type VI secretion system protein [K11892]
tssH (HF650_13105): type VI secretion system ATPase TssH [K11907]
HF650_19800: VWA domain-containing protein [K11912; EC 2.7.11.1]
